Transport, Outer Membrane in an organism or community that the file does not name
Subsystem of 119 (SBRG/bigg_models), a genome-scale metabolic model of an organism or community that the file does not name. It holds 47 reactions and 25 genes.

1. 1,4-alpha-D-glucan transport via diffusion (extracellular to periplasm) irreversible, EC 2.4.1.161
   1,4-alpha-D-glucan [extracellular] -> 1,4-alpha-D-glucan [periplasm]
   Genes: BWG_3750

2. N-acetylneuraminate transport via diffusion (extracellular to periplasm)
   N-Acetylneuraminate [extracellular] <-> N-Acetylneuraminate [periplasm]
   Genes: BWG_4009 or BWG_0781 or BWG_1989

3. Adenosine transport via diffusion (extracellular to periplasm)
   Adenosine [extracellular] <-> Adenosine [periplasm]
   Genes: BWG_0293

4. Adenosylcobalimin transport via ton system (extermal)
   H+ [periplasm] + Adenosylcobalamin [extracellular] -> H+ [cytosol] + Adenosylcobalamin [periplasm]
   Genes: BWG_3634 and (BWG_1081 and BWG_2720 and BWG_2721)

5. Aerobactin secretion (to extracellular)
   H+ [periplasm] + aerobactin minus Fe3 [periplasm] -> H+ [cytosol] + aerobactin minus Fe3 [extracellular]

6. Aerobactin transport via ton system (extracellular)
   Aerobactin [extracellular] + H+ [periplasm] -> H+ [cytosol] + Aerobactin [periplasm]

7. Cobinamide transport via ton system (extermal)
   H+ [periplasm] + Cobinamide [extracellular] -> H+ [cytosol] + Cobinamide [periplasm]
   Genes: BWG_3634 and (BWG_1081 and BWG_2720 and BWG_2721)

8. Cob(1)alamin transport via ton system (extermal)
   Cob(I)alamin [extracellular] + H+ [periplasm] -> H+ [cytosol] + Cob(I)alamin [periplasm]
   Genes: BWG_3634 and (BWG_1081 and BWG_2720 and BWG_2721)

9. Chloramphenicol transport via TolC system
   H+ [periplasm] + Chloramphenicol [periplasm] -> H+ [cytosol] + Chloramphenicol [extracellular]
   Genes: BWG_0344 and BWG_2232 and BWG_2748

10. Coprogen transport via ton system (extracellular)
   H+ [periplasm] + coprogen [extracellular] -> coprogen [periplasm] + H+ [cytosol]
   Genes: BWG_0950 and (BWG_1081 and BWG_2720 and BWG_2721)

11. Copper transport out via proton antiport
   H+ [extracellular] + Cu+ [cytosol] -> H+ [cytosol] + Cu+ [extracellular]
   Genes: BWG_0443 and BWG_0444 and BWG_0445 and BWG_0446

12. Deoxycytidine transport via diffusion (extracellular to periplasm)
   Deoxycytidine [extracellular] <-> Deoxycytidine [periplasm]
   Genes: BWG_0293

13. Deoxyadenosine transport via diffusion (extracellular to periplasm)
   Deoxyadenosine [extracellular] <-> Deoxyadenosine [periplasm]
   Genes: BWG_0293

14. Fatty acid (dodecanoate) transport via facilitated irreversible diffusion (extracellular to periplasm)
   Dodecanoate (n-C12:0) [extracellular] -> Dodecanoate (n-C12:0) [periplasm]
   Genes: BWG_2116

15. Doxorubicin transport via TolC system
   doxorubicin [periplasm] + H+ [periplasm] -> doxorubicin [extracellular] + H+ [cytosol]
   Genes: BWG_0344 and BWG_2232 and BWG_2748

16. Deoxyuridine transport via diffusion (extracellular to periplasm)
   Deoxyuridine [extracellular] <-> Deoxyuridine [periplasm]
   Genes: BWG_0293

17. Ferric-dicitrate transport via ton system (extracellular)
   Fe(III)dicitrate [extracellular] + H+ [periplasm] -> Fe(III)dicitrate [periplasm] + H+ [cytosol]
   Genes: BWG_3988 and (BWG_1081 and BWG_2720 and BWG_2721)

18. Ferric 2,3-dihydroxybenzoylserine transport via ton system (extracellular)
   ferric 2,3-dihydroxybenzoylserine [extracellular] + H+ [periplasm] -> ferric 2,3-dihydroxybenzoylserine [periplasm] + H+ [cytosol]
   Genes: (BWG_0658 and (BWG_1081 and BWG_2720 and BWG_2721)) or (BWG_1937 and (BWG_1081 and BWG_2720 and BWG_2721))

19. Fe(III)hydroxamine transport via ton system (extracellular)
   H+ [periplasm] + Fe(III)hydroxamate [extracellular] -> Fe(III)hydroxamate [periplasm] + H+ [cytosol]
   Genes: BWG_0143 and (BWG_1081 and BWG_2720 and BWG_2721)

20. Ferrichrome transport via ton system (extracellular)
   H+ [periplasm] + Ferrichrome [extracellular] -> H+ [cytosol] + Ferrichrome [periplasm]
   Genes: BWG_0143 and (BWG_1081 and BWG_2720 and BWG_2721)

21. Fe-enterobactin transport via ton system (extracellular)
   H+ [periplasm] + Fe-enterobactin [extracellular] -> H+ [cytosol] + Fe-enterobactin [periplasm]
   Genes: BWG_0456 and (BWG_1081 and BWG_2720 and BWG_2721)

22. Ferroxamine transport via ton system (extracellular)
   H+ [periplasm] + ferroxamine [extracellular] -> H+ [cytosol] + ferroxamine [periplasm]
   Genes: BWG_0143 and (BWG_1081 and BWG_2720 and BWG_2721)

23. Fusidic acid transport via TolC system
   H+ [periplasm] + fusidic acid [periplasm] -> fusidic acid [extracellular] + H+ [cytosol]
   Genes: BWG_0344 and BWG_2232 and BWG_2748

24. GLCtexi
   D-Glucose [extracellular] -> D-Glucose [periplasm]
   Genes: BWG_3750

25. Guanine transport via diffusion (extracellular to periplasm)
   Guanine [extracellular] <-> Guanine [periplasm]
   Genes: BWG_0293

26. Hexadecanoate transport via facilitated irreversible diffusion (extracellular to periplasm)
   Hexadecanoate (n-C16:0) [extracellular] -> Hexadecanoate (n-C16:0) [periplasm]
   Genes: BWG_2116

27. Hexadecenoate transport via facilitated irreversible diffusion (extracellular to periplasm)
   Hexadecenoate (n-C16:1) [extracellular] -> Hexadecenoate (n-C16:1) [periplasm]
   Genes: BWG_2116

28. Inosine transport via diffusion (extracellular to periplasm)
   Inosine [extracellular] <-> Inosine [periplasm]
   Genes: BWG_0293

29. Maltohexaose transport via diffusion (extracellular to periplasm) irreversible
   Maltohexaose [extracellular] -> Maltohexaose [periplasm]
   Genes: BWG_3750

30. MaltopentaoseMaltotriose transport via diffusion (extracellular to periplasm) irreversible
   Maltopentaose [extracellular] -> Maltopentaose [periplasm]
   Genes: BWG_3750

31. Maltotriose transport via diffusion (extracellular to periplasm) irreversible
   Maltotriose [extracellular] -> Maltotriose [periplasm]
   Genes: BWG_3750

32. MaltotetraoseMaltotriose transport via diffusion (extracellular to periplasm) irreversible
   Maltotetraose [extracellular] -> Maltotetraose [periplasm]
   Genes: BWG_3750

33. MaltoseMaltotriose transport via diffusion (extracellular to periplasm) irreversible
   Maltose [extracellular] -> Maltose [periplasm]
   Genes: BWG_3750

34. Minocycline transport via TolC system
   H+ [periplasm] + minocycline [periplasm] -> H+ [cytosol] + minocycline [extracellular]
   Genes: BWG_0344 and BWG_2232 and BWG_2748

35. Myo-inositol phosphate transport via diffusion (extracellular to periplasm)
   myo-Inositol hexakisphosphate [extracellular] -> myo-Inositol hexakisphosphate [periplasm]

36. Octadecanoate transport via facilitated irreversible diffusion (extracellular to periplasm)
   octadecanoate (n-C18:0) [extracellular] -> octadecanoate (n-C18:0) [periplasm]
   Genes: BWG_2116

37. Octadecenoate (n-C18:1) transport via facilitated irreversible diffusion (extracellular to periplasm)
   octadecenoate (n-C18:1) [extracellular] -> octadecenoate (n-C18:1) [periplasm]
   Genes: BWG_2116

38. Protoheme transport irreversible out via diffusion (periplasm to extracellular)
   Protoheme [periplasm] -> Protoheme [extracellular]

39. Tetradecanoate transport via facilitated irreversible diffusion (extracellular to periplasm)
   tetradecanoate (n-C14:0) [extracellular] -> tetradecanoate (n-C14:0) [periplasm]
   Genes: BWG_2116

40. Tetradecenoate transport via facilitated irreversible diffusion (extracellular to periplasm)
   tetradecenoate (n-C14:1) [extracellular] -> tetradecenoate (n-C14:1) [periplasm]
   Genes: BWG_2116

41. Tetracycline transport via TolC system
   H+ [periplasm] + tetracycline [periplasm] -> tetracycline [extracellular] + H+ [cytosol]
   Genes: BWG_0344 and BWG_2232 and BWG_2748

42. Uridine transport via diffusion (extracellular to periplasm)
   Uridine [extracellular] <-> Uridine [periplasm]
   Genes: BWG_0293

43. 4-hydroxyphenylacetate transport via diffusion (extracellular to periplasm)
   4-Hydroxyphenylacetate [extracellular] <-> 4-Hydroxyphenylacetate [periplasm]
   Genes: BWG_0223 or BWG_0781 or BWG_1205 or BWG_1989

44. Novobiocin transport via diffusion (extracellular to periplasm)
   novobiocin [extracellular] <-> novobiocin [periplasm]
   Genes: none (spontaneous)

45. Novobiocin transport via TolC system
   novobiocin [periplasm] + H+ [periplasm] -> H+ [cytosol] + novobiocin [extracellular]
   Genes: BWG_0344 and BWG_2232 and BWG_2748

46. Rifampin transport via diffusion (extracellular to periplasm)
   rifampin [extracellular] <-> rifampin [periplasm]
   Genes: none (spontaneous)

47. Rifampin transport via TolC system
   H+ [periplasm] + rifampin [periplasm] -> H+ [cytosol] + rifampin [extracellular]
   Genes: BWG_0344 and BWG_2232 and BWG_2748